One subsystem of SRR9219862.asm1 (Gibbons-Lab/2021_microbiome_course_data), a genome-scale metabolic model of an organism or community that the file does not name: 5 reactions and 6 genes.
The model file names no subsystems; reactions are grouped by the subsystem or pathway that their identifiers have in BiGG, VMH, KEGG or MetaCyc, so a group may be only a fragment of its pathway.

1. Dihydrofolate:NAD+ oxidoreductase, EC 1.5.1.3
   Folate + H+ + NADH -> 7,8-Dihydrofolate + NAD+  (cytosol)
   Genes: k141_337_37 or k141_806_13
   KEGG R02235; MetaNetX MNXR97399

2. Dihydroneopterin aldolase
   Dihydroneopterin -> 2 Amino 4 hydroxy 6 hydroxymethyl 7 8 dihydropteridine + Glycolaldehyde  (cytosol)
   Genes: k141_783_33 or k141_992_17
   MetaNetX MNXR138235

3. Dihydropteroate synthase
   2 Amino 4 hydroxy 6 hydroxymethyl 7 8 dihydropteridine + 4-Aminobenzoate -> Dihydropteroate + H2O  (cytosol)
   Genes: k141_134_6 or k141_992_121
   MetaNetX MNXR142732

4. 5,6,7,8-Tetrahydrofolate:NAD+ oxidoreductase, EC 1.5.1.3
   Folate + 2 H+ + 2 NADH -> 2 NAD+ + 5,6,7,8-Tetrahydrofolate  (cytosol)
   Genes: k141_337_37 or k141_806_13
   KEGG R00937; MetaNetX MNXR104809

5. 5,6,7,8-Tetrahydrofolate:NADP+ oxidoreductase, EC 1.5.1.3
   Folate + 2 H+ + 2 NADPH -> 2 NADP+ + 5,6,7,8-Tetrahydrofolate  (cytosol)
   Genes: k141_337_37 or k141_806_13
   KEGG R00940; MetaNetX MNXR104810

Genes: k141_337_37, k141_806_13, k141_783_33, k141_992_17, k141_134_6, k141_992_121

Subsystem: Folate biosynthesis